Pathway: Phenazine biosynthesis - Pseudomonas aeruginosa c7447m
KEGG pathway paec00405
Organism: Pseudomonas aeruginosa c7447m (Prokaryotes > Bacteria > other Gammaproteobacteria > Pseudomonas)
The steps and any description are KEGG's general ones. This genome's genes are matched to them by orthology.
Class: Metabolism > Biosynthesis of other secondary metabolites

Pyocyanine biosynthesis, chorismate => pyocyanine (module M00835, complete in this genome):
Step 1: Chorismate => 2-Amino-2-deoxyisochorismate. 2-Amino-2-deoxyisochorismate + L-Glutamate <=> Chorismate + L-Glutamine (R08956, EC 2.6.1.86). Catalysed by 2-amino-4-deoxychorismate synthase: M802_1961, M802_4344.
Step 2: 2-Amino-2-deoxyisochorismate => (5S,6S)-6-Amino-5-hydroxycyclohexa-1,3-diene-1-carboxylate. 2-Amino-2-deoxyisochorismate + H2O <=> (5S,6S)-6-Amino-5-hydroxycyclohexa-1,3-diene-1-carboxylate + Pyruvate (R11463, EC 3.3.2.15). Catalysed by trans-2,3-dihydro-3-hydroxyanthranilic acid synthase: M802_1960, M802_4343.
Step 3: (5S,6S)-6-Amino-5-hydroxycyclohexa-1,3-diene-1-carboxylate <=> (1R,6S)-6-Amino-5-oxocyclohex-2-ene-1-carboxylate (R09707, EC 5.3.3.17). Catalysed by trans-2,3-dihydro-3-hydroxyanthranilate isomerase: phzF (M802_1962), phzF (M802_4345), M802_4877.
Step 4: (1R,6S)-6-Amino-5-oxocyclohex-2-ene-1-carboxylate => (1R,5aS,6R)-4a-Hydroxy-1,4,4a,5,5a,6,9,10a-octahydrophenazine-1,6-dicarboxylate. 2 (1R,6S)-6-Amino-5-oxocyclohex-2-ene-1-carboxylate <=> (1R,5aS,6R)-4a-Hydroxy-1,4,4a,5,5a,6,9,10a-octahydrophenazine-1,6-dicarboxylate + H2O (R11568). Catalysed by phenazine biosynthesis protein: phzB2 (M802_1957), phzB2 (M802_1958), phzB2 (M802_4340), phzB2 (M802_4341).
Step 5: (1R,5aS,6R)-4a-Hydroxy-1,4,4a,5,5a,6,9,10a-octahydrophenazine-1,6-dicarboxylate => (1R,6R)-1,4,5,5a,6,9-Hexahydrophenazine-1,6-dicarboxylate. (1R,5aS,6R)-4a-Hydroxy-1,4,4a,5,5a,6,9,10a-octahydrophenazine-1,6-dicarboxylate <=> (1R,6R)-1,4,5,5a,6,9-Hexahydrophenazine-1,6-dicarboxylate + H2O (R11569). Catalysed by phenazine biosynthesis protein: phzB2.
Step 6: (1R,6R)-1,4,5,5a,6,9-Hexahydrophenazine-1,6-dicarboxylate => (1R,10aS)-1,4,10,10a-Tetrahydrophenazine-1-carboxylate. (1R,6R)-1,4,5,5a,6,9-Hexahydrophenazine-1,6-dicarboxylate + Oxygen <=> (1R,10aS)-1,4,10,10a-Tetrahydrophenazine-1-carboxylate + Hydrogen peroxide + CO2 (R11570). Non-enzymatic.
Step 7: (1R,10aS)-1,4,10,10a-Tetrahydrophenazine-1-carboxylate => (10aS)-10,10a-Dihydrophenazine-1-carboxylate. (1R,10aS)-1,4,10,10a-Tetrahydrophenazine-1-carboxylate + Oxygen <=> (10aS)-10,10a-Dihydrophenazine-1-carboxylate + Hydrogen peroxide (R11491, EC 1.10.3.16). Catalysed by dihydrophenazinedicarboxylate synthase: pdxH (M802_1963), pdxH (M802_4346).
Step 8: (10aS)-10,10a-Dihydrophenazine-1-carboxylate <=> 5,10-Dihydrophenazine-1-carboxylate (R11576). Non-enzymatic.
Step 9: 5,10-Dihydrophenazine-1-carboxylate => Phenazine-1-carboxylate. 5,10-Dihydrophenazine-1-carboxylate + Oxygen <=> Phenazine-1-carboxylate + Hydrogen peroxide (R11577). Non-enzymatic.
Step 10: Phenazine-1-carboxylate => 5-Methylphenazine-1-carboxylate. S-Adenosyl-L-methionine + Phenazine-1-carboxylate + H+ <=> S-Adenosyl-L-homocysteine + 5-Methylphenazine-1-carboxylate (R11533, EC 2.1.1.327). Catalysed by phenazine-1-carboxylate N-methyltransferase: M802_4339.
Step 11: 5-Methylphenazine-1-carboxylate => Pyocyanine. 5-Methylphenazine-1-carboxylate + NADH + Oxygen <=> Pyocyanine + NAD+ + CO2 + H2O (R11346, EC 1.14.13.218). Catalysed by 5-methylphenazine-1-carboxylate 1-monooxygenase: M802_4347.

PQS (Pseudomonas quinolone signal) biosynthesis, anthranilate (+ octanoyl-CoA) => HHQ => PQS (module M01065, complete in this genome):
Step 1: Anthranilate => Anthraniloyl-CoA. ATP + Anthranilate + CoA <=> AMP + Diphosphate + Anthraniloyl-CoA (R00982, EC 6.2.1.32). Catalysed by anthranilate-CoA ligase: M802_1026.
Step 2: Anthraniloyl-CoA => S-Anthraniloyl-L-cysteinyl-protein. Anthraniloyl-CoA + L-Cysteinyl-protein <=> S-Anthraniloyl-L-cysteinyl-protein + CoA (R11586, EC 2.3.1.262). Catalysed by anthraniloyl-CoA anthraniloyltransferase: pqsD (M802_1029).
Step 3: S-Anthraniloyl-L-cysteinyl-protein => (2-Aminobenzoyl)acetyl-CoA. S-Anthraniloyl-L-cysteinyl-protein + Malonyl-CoA <=> (2-Aminobenzoyl)acetyl-CoA + CO2 + S-Anthraniloyl-L-cysteinyl-protein (R11587, EC 2.3.1.262). Catalysed by anthraniloyl-CoA anthraniloyltransferase: pqsD.
Step 4: (2-Aminobenzoyl)acetyl-CoA => (2-Aminobenzoyl)acetate. (2-Aminobenzoyl)acetyl-CoA + H2O <=> (2-Aminobenzoyl)acetate + CoA (R11542, EC 3.1.2.32). Catalysed by 2-aminobenzoylacetyl-CoA thioesterase: M802_1030.
Step 5: New starting compound: Octanoyl-CoA => S-Octanoyl-L-cysteinyl-protein. Octanoyl-CoA + L-Cysteinyl-protein <=> S-Octanoyl-L-cysteinyl-protein + CoA (R10590, EC 2.3.1.230). Catalysed by 2-heptyl-4(1H)-quinolone synthase subunit PqsB: M802_1027; 2-heptyl-4(1H)-quinolone synthase subunit PqsC: M802_1028.
Step 6: S-Octanoyl-L-cysteinyl-protein + (2-Aminobenzoyl)acetate => 1-(2-Aminophenyl)decane-1,3-dione. S-Octanoyl-L-cysteinyl-protein + (2-Aminobenzoyl)acetate <=> 1-(2-Aminophenyl)decane-1,3-dione + CO2 + L-Cysteinyl-protein (R11589, EC 2.3.1.230). Catalysed by 2-heptyl-4(1H)-quinolone synthase subunit PqsB: M802_1027; 2-heptyl-4(1H)-quinolone synthase subunit PqsC: M802_1028.
Step 7: 1-(2-Aminophenyl)decane-1,3-dione => 2-Heptyl-4(1H)-quinolone. 1-(2-Aminophenyl)decane-1,3-dione <=> 2-Heptyl-4(1H)-quinolone + H2O (R11590, EC 2.3.1.230). Catalysed by 2-heptyl-4(1H)-quinolone synthase subunit PqsB: M802_1027; 2-heptyl-4(1H)-quinolone synthase subunit PqsC: M802_1028.
Step 8: 2-Heptyl-4(1H)-quinolone => 2-Heptyl-3-hydroxy-quinolone. 2-Heptyl-4(1H)-quinolone + NADH + H+ + Oxygen <=> 2-Heptyl-3-hydroxy-quinolone + NAD+ + H2O (R10467, EC 1.14.13.182). Catalysed by 2-heptyl-3-hydroxy-4(1H)-quinolone synthase: M802_2663.

Further reactions:
* Chorismate => Anthranilate. Chorismate + L-Glutamine <=> Anthranilate + Pyruvate + L-Glutamate (R00986, EC 4.1.3.27). Catalysed by anthranilate synthase component I: trpE (M802_1031), trpE (M802_622); anthranilate synthase component II: M802_1033, trpG (M802_661).
* (1R,6R)-1,4,5,5a,6,9-Hexahydrophenazine-1,6-dicarboxylate => (1R,10aS)-1,4,10,10a-Tetrahydrophenazine-1,6-dicarboxylate. (1R,6R)-1,4,5,5a,6,9-Hexahydrophenazine-1,6-dicarboxylate + Oxygen <=> (1R,10aS)-1,4,10,10a-Tetrahydrophenazine-1,6-dicarboxylate + Hydrogen peroxide (R11489, EC 1.10.3.16). Catalysed by dihydrophenazinedicarboxylate synthase: pdxH.
* (1R,10aS)-1,4,10,10a-Tetrahydrophenazine-1,6-dicarboxylate => (5aS)-5,5a-Dihydrophenazine-1,6-dicarboxylate. (1R,10aS)-1,4,10,10a-Tetrahydrophenazine-1,6-dicarboxylate + Oxygen <=> (5aS)-5,5a-Dihydrophenazine-1,6-dicarboxylate + Hydrogen peroxide (R11490, EC 1.10.3.16). Catalysed by dihydrophenazinedicarboxylate synthase: pdxH.
* (1R)-1,4,5,10-Tetrahydrophenazine-1-carboxylate => 5,10-Dihydrophenazine-1-carboxylate. (1R)-1,4,5,10-Tetrahydrophenazine-1-carboxylate + Oxygen <=> 5,10-Dihydrophenazine-1-carboxylate + Hydrogen peroxide (R11492, EC 1.10.3.16). Catalysed by dihydrophenazinedicarboxylate synthase: pdxH.
* Phenazine-1-carboxylate => 1-Hydroxyphenazine. Phenazine-1-carboxylate + NADH + Oxygen + H+ <=> 1-Hydroxyphenazine + NAD+ + CO2 + H2O (R11578, EC 1.14.13.218). Catalysed by 5-methylphenazine-1-carboxylate 1-monooxygenase: M802_4347.

Modules complete in this genome:
* Pyocyanine biosynthesis, chorismate => pyocyanine (M00835)
* PQS (Pseudomonas quinolone signal) biosynthesis, anthranilate (+ octanoyl-CoA) => HHQ => PQS (M01065)
